Aminosugar metabolism in Cutibacterium acnes TypeIA2 P acn17
Subsystem of AGORA2 Cutibacterium acnes TypeIA2 P acn17, a genome-scale metabolic model of Cutibacterium acnes TypeIA2 P acn17, version 2.01. It holds 15 reactions and 23 genes.

1. Hexosaminidase, EC 3.2.1.52
   N,N-diacetylchitobiose + H2O <=> 2 N-acetyl-D-glucosamine  (cytosol)
   Genes: TIA2EST22_RS08125 or TIA2EST22_RS10660 or TIA2EST22_RS07320 or WP_002525563.1

2. CDPglucose 4,6-hydro-lyase, EC 4.2.1.45
   CDPglucose => CDP-4-dehydro-6-deoxy-D-glucose + H2O  (cytosol)
   Genes: WP_002516243.1 or TIA2EST22_RS10665

3. UDPglucosamine 4-epimerase
   UDP-glucosamine <=> UDP-galactosamine  (cytosol)
   Genes: TIA2EST22_RS00335

4. UDP-N-Acetylglucosamine Diphosphorylase, EC 2.7.7.23
   N-Acetyl-D-glucosamine 1-phosphate + H+ + UTP => Diphosphate + UDP-N-acetyl-alpha-D-glucosamine(2-)  (cytosol)
   Genes: 1114967.3.563_5_4.peg or 1114967.3.963_5_4.peg

5. UDP-N-acetylglucosamine 2-epimerase, EC 5.1.3.14
   UDP-N-acetyl-alpha-D-glucosamine(2-) <=> UDP-N-acetyl-D-mannosamine  (cytosol)
   Genes: TIA2EST22_RS00770

6. beta-1,4-N-acetylmannosaminyltransferase, EC 2.4.1.187
   UDP-N-acetyl-D-mannosamine + Undecaprenyl diphospho N-acetyl-glucosamine <=> N-Acetyl-beta-D-mannosaminyl-1,4-N-acetyl-D- glucosaminyldiphosphoundecaprenol + H+ + UDP  (cytosol)

7. UDP-N-acetyl-D-glucosamine 2-epimerase (Hydrolysis), EC 3.2.1.183, 5.1.3.14, 5.1.3.7
   H2O + UDP-N-acetyl-alpha-D-glucosamine(2-) <=> N-acetyl-D-mannosamine + H+ + UDP  (cytosol)
   Genes: TIA2EST22_RS00770

8. N-Acetyl-D-Mannosamine Kinase, EC 2.7.1.60
   N-acetyl-D-mannosamine + ATP => N-acetyl-D-mannosamine 6-phosphate(2-) + ADP + H+  (cytosol)
   Genes: TIA2EST22_RS00420

9. N-acetylmannosamine 6-phosphate epimerase, EC 5.1.3.9
   N-acetyl-D-mannosamine 6-phosphate(2-) <=> N-acetyl-D-glucosamine 6-phosphate(2-)  (cytosol)
   Genes: TIA2EST22_RS09885 or TIA2EST22_RS01520 or WP_002518076.1 or WP_014167172.1

10. N-Acetylglucosamine-6-Phosphate Deacetylase, EC 3.5.1.25
   N-acetyl-D-glucosamine 6-phosphate(2-) + H2O => Acetate + D-Glucosamine 6-phosphate  (cytosol)
   Genes: WP_002516723.1 or TIA2EST22_RS02410

11. Glucosamine-6-Phosphate Deaminase, EC 3.5.99.6
   D-Glucosamine 6-phosphate + H2O => D-Fructose 6-phosphate + Ammonium  (cytosol)
   Genes: WP_014167189.1 or TIA2EST22_RS02370

12. Glutamine-Fructose-6-Phosphate Transaminase, EC 2.6.1.16
   D-Fructose 6-phosphate + L-glutamine => D-Glucosamine 6-phosphate + L-glutamate  (cytosol)
   Genes: 1114967.3.1849.peg

13. N-Acetyl-D-mannosamine 6-phosphate hydrolase
   N-acetyl-D-mannosamine + phosphate <=> N-acetyl-D-mannosamine 6-phosphate(2-) + H2O  (cytosol)
   Genes: WP_032496928.1

14. UDP-N-Acetylglucosamine 4-Epimerase, EC 5.1.3.7
   UDP-N-acetyl-alpha-D-glucosamine(2-) <=> UDP-N-acetyl-D-galactosamine(2-)  (cytosol)
   Genes: TIA2EST22_RS00335

15. UDP-N-acetylglucosamine 1-carboxyvinyltransferase (EC 2.5.1.7)
   Phosphoenolpyruvate + UDP-N-acetyl-alpha-D-glucosamine(2-) <=> phosphate + UDP-N-acetyl-3-O-(1-carboxyvinyl)-D-glucosamine  (cytosol)
   Genes: WP_002517919.1 or TIA2EST22_RS06105